Cardiolipin Biosynthesis CL(22:6(4Z,7Z,10Z,13Z,16Z,19Z)/18:1(9Z)/22:6(4Z,7Z,10Z,13Z,16Z,19Z)/18:1(9Z)) (SMP0080387, PW081403)

Organism: Bos taurus
Category: Metabolic

Summary:
Cardiolipin (CL) is an important component of the inner mitochondrial membrane where it constitutes about 20% of the total lipid composition. It is essential for the optimal function of numerous enzymes that are involved in mitochondrial energy metabolism. (Wikipedia) Cardiolipin biosynthesis occurs mainly in the mitochondria, but there also exists an alternative synthesis route for CDP-diacylglycerol that takes place in the endoplasmic reticulum. This second route may supplement this pathway. All membrane-localized enzymes are coloured dark green in the image. First, dihydroxyacetone phosphate (or glycerone phosphate) from glycolysis is used by the cytosolic enzyme glycerol-3-phosphate dehydrogenase [NAD(+)] to synthesize sn-glycerol 3-phosphate. Second, the mitochondrial outer membrane enzyme glycerol-3-phosphate acyltransferase esterifies an acyl-group to the sn-1 position of sn-glycerol 3-phosphate to form 1-acyl-sn-glycerol 3-phosphate (lysophosphatidic acid or LPA). Third, the enzyme 1-acyl-sn-glycerol-3-phosphate acyltransferase converts LPA into phosphatidic acid (PA or 1,2-diacyl-sn-glycerol 3-phosphate) by esterifying an acyl-group to the sn-2 position of the glycerol backbone. PA is then transferred to the inner mitochondrial membrane to continue cardiolipin synthesis. Fourth, magnesium-dependent phosphatidate cytidylyltransferase catalyzes the conversion of PA into CDP-diacylglycerol. Fifth, CDP-diacylglycerol--glycerol-3-phosphate 3-phosphatidyltransferase synthesizes phosphatidylglycerophosphate (PGP). Sixth, phosphatidylglycerophosphatase and protein-tyrosine phosphatase dephosphorylates PGP to form phosphatidylglycerol (PG). Last, cardiolipin synthase catalyzes the synthesis of cardiolipin by transferring a phosphatidyl group from a second CDP-diacylglycerol to PG. It requires a divalent metal cation cofactor.

Reactions and transport:
1. NADH + Dihydroxyacetone phosphate + Hydrogen Ion => NAD + Glycerol 3-phosphate; catalyst: Glycerol-3-phosphate dehydrogenase [NAD(+)], cytoplasmic (GPD1)
2. Docosahexaenoyl-CoA + Glycerol 3-phosphate => Coenzyme A + LPA(22:6(4Z,7Z,10Z,13Z,16Z,19Z)/0:0); catalyst: Dihydroxyacetone phosphate acyltransferase (GNPAT)
3. Oleoyl-CoA + LPA(22:6(4Z,7Z,10Z,13Z,16Z,19Z)/0:0) => Coenzyme A + PA(22:6(4Z,7Z,10Z,13Z,16Z,19Z)/18:1(9Z)); catalyst: 1-acyl-sn-glycerol-3-phosphate acyltransferase delta (AGPAT4)
4. Transport: PA(22:6(4Z,7Z,10Z,13Z,16Z,19Z)/18:1(9Z)) [Mitochondrial Outer Membrane] => PA(22:6(4Z,7Z,10Z,13Z,16Z,19Z)/18:1(9Z)) [Mitochondrial Inner Membrane]
5. Cytidine triphosphate + PA(22:6(4Z,7Z,10Z,13Z,16Z,19Z)/18:1(9Z)) => CDP-DG(22:6(4Z,7Z,10Z,13Z,16Z,19Z)/18:1(9Z)) + Pyrophosphate; catalyst: Phosphatidate cytidylyltransferase 2 (CDS2); EC 2.7.7.41
6. CDP-DG(22:6(4Z,7Z,10Z,13Z,16Z,19Z)/18:1(9Z)) + Glycerol 3-phosphate => Cytidine monophosphate + PGP(22:6(4Z,7Z,10Z,13Z,16Z,19Z)/18:1(9Z)); catalyst: CDP-diacylglycerol--glycerol-3-phosphate 3-phosphatidyltransferase, mitochondrial (PGS1); EC 2.7.8.5
7. Water + PGP(22:6(4Z,7Z,10Z,13Z,16Z,19Z)/18:1(9Z)) => PG(22:6(4Z,7Z,10Z,13Z,16Z,19Z)/18:1(9Z)) + Phosphate; catalyst: Protein tyrosine phosphatase, mitochondrial 1 (PTPMT1)
8. CDP-DG(22:6(4Z,7Z,10Z,13Z,16Z,19Z)/18:1(9Z)) + PG(22:6(4Z,7Z,10Z,13Z,16Z,19Z)/18:1(9Z)) => Cytidine monophosphate + CL(22:6(4Z,7Z,10Z,13Z,16Z,19Z)/18:1(9Z)/22:6(4Z,7Z,10Z,13Z,16Z,19Z)/18:1(9Z)); catalyst: CRLS1 protein (CRLS1)

Linked pathways:
Glycolysis via Dihydroxyacetone phosphate

Proteins:
Glycerol-3-phosphate dehydrogenase [NAD(+)], cytoplasmic (GPD1, Q5EA88); Phosphatidate cytidylyltransferase 2 (CDS2, A0JNC1); Dihydroxyacetone phosphate acyltransferase (GNPAT, A4IF87); CDP-diacylglycerol--glycerol-3-phosphate 3-phosphatidyltransferase, mitochondrial (PGS1, Q2KJ28); CRLS1 protein (CRLS1, A5PJS7); Protein tyrosine phosphatase, mitochondrial 1 (PTPMT1, Q2NKZ7); 1-acyl-sn-glycerol-3-phosphate acyltransferase delta (AGPAT4, Q5E9R2)

Metabolites:
CDP-DG(22:6(4Z,7Z,10Z,13Z,16Z,19Z)/18:1(9Z)); CL(22:6(4Z,7Z,10Z,13Z,16Z,19Z)/18:1(9Z)/22:6(4Z,7Z,10Z,13Z,16Z,19Z)/18:1(9Z)); Coenzyme A; Cytidine monophosphate; Cytidine triphosphate; Dihydroxyacetone phosphate; Docosahexaenoyl-CoA; Glycerol 3-phosphate; Hydrogen Ion; LPA(22:6(4Z,7Z,10Z,13Z,16Z,19Z)/0:0); NAD; NADH; Oleoyl-CoA; PA(22:6(4Z,7Z,10Z,13Z,16Z,19Z)/18:1(9Z)); PG(22:6(4Z,7Z,10Z,13Z,16Z,19Z)/18:1(9Z)); PGP(22:6(4Z,7Z,10Z,13Z,16Z,19Z)/18:1(9Z)); Phosphate; Pyrophosphate; Water